One subsystem of P2_B6 (Mvgnu/glyclact), a genome-scale metabolic model of an organism or community that the file does not name: 3 reactions and 6 genes.
The model file names no subsystems; reactions are grouped by the subsystem or pathway that their identifiers have in BiGG, VMH, KEGG or MetaCyc, so a group may be only a fragment of its pathway.

1. Potassium transport out via proton antiport
   H+ [extracellular space] + Potassium [cytosol] => H+ [cytosol] + Potassium [extracellular space]
   Genes: PPNIJLAK_01705 or PPNIJLAK_01706 or PPNIJLAK_01709
   Rhea 29467, 29468; MetaNetX MNXR100939

2. Nitrite transport, extracellular
   Nitrite [cytosol] <=> Nitrite [extracellular space]
   Genes: PPNIJLAK_00987 or PPNIJLAK_01790
   Rhea 28983, 28984; MetaNetX MNXR101912

3. Cation Diffusion Facilitator (Cdf) Tcdb:2.A.4.2.3
   Zinc [extracellular space] => Zinc [cytosol]
   Genes: PPNIJLAK_00828

Genes: PPNIJLAK_01705, PPNIJLAK_01706, PPNIJLAK_01709, PPNIJLAK_00987, PPNIJLAK_01790, PPNIJLAK_00828

Subsystem: Channel-type facilitator